De Novo Triacylglycerol Biosynthesis TG(14:0/18:3(6Z,9Z,12Z)/22:6(4Z,7Z,10Z,13Z,16Z,19Z)) (SMP0088157, PW089176)

Organism: Rattus norvegicus
Category: Metabolic

Steps
1. NADH + Dihydroxyacetone phosphate + Hydrogen Ion => NAD + Glycerol 3-phosphate; catalyst: Glycerol-3-phosphate dehydrogenase [NAD(+)], cytoplasmic (Gpd1l)
2. Tetradecanoyl-CoA + Glycerol 3-phosphate => Coenzyme A + LPA(14:0/0:0); catalyst: Glycerol-3-phosphate acyltransferase 2, mitochondrial (Gpat2)
3. Transport: LPA(14:0/0:0) [Mitochondrial Outer Membrane] => LPA(14:0/0:0) [Endoplasmic Reticulum Membrane]
4. LPA(14:0/0:0) + gamma-Linolenoyl-CoA => Coenzyme A + PA(14:0/18:3(6Z,9Z,12Z)); catalyst: 1-acylglycerol-3-phosphate O-acyltransferase 1
5. Water + PA(14:0/18:3(6Z,9Z,12Z)) => DG(14:0/18:3(6Z,9Z,12Z)/0:0) + Phosphate; catalyst: Lipin 2
6. DG(14:0/18:3(6Z,9Z,12Z)/0:0) + Docosahexaenoyl-CoA => TG(14:0/18:3(6Z,9Z,12Z)/22:6(4Z,7Z,10Z,13Z,16Z,19Z)) + Coenzyme A; catalyst: Diacylglycerol O-acyltransferase (Dgat1)

Linked pathways
Glycolysis via Dihydroxyacetone phosphate

Proteins
Glycerol-3-phosphate dehydrogenase [NAD(+)] (Gpd1l, D3ZAP9); Glycerol-3-phosphate acyltransferase 2, mitochondrial (Gpat2, D3ZI76); 1-acylglycerol-3-phosphate O-acyltransferase 1; Lipin 2; Diacylglycerol O-acyltransferase 1 (Dgat1, Q9ERM3)

Metabolites
Coenzyme A; DG(14:0/18:3(6Z,9Z,12Z)/0:0); Dihydroxyacetone phosphate; Docosahexaenoyl-CoA; Glycerol 3-phosphate; Hydrogen Ion; LPA(14:0/0:0); NAD; NADH; PA(14:0/18:3(6Z,9Z,12Z)); Phosphate; TG(14:0/18:3(6Z,9Z,12Z)/22:6(4Z,7Z,10Z,13Z,16Z,19Z)); Tetradecanoyl-CoA; Water; gamma-Linolenoyl-CoA

Summary
A triglyceride (TG, triacylglycerol, TAG, or triacylglyceride) is an ester derived from glycerol and three fatty acids. Triglycerides are the main constituents of body fat in humans and other animals, as well as vegetable fat. They are also present in the blood to enable the bidirectional transference of adipose fat and blood glucose from the liver, and are a major component of human skin oils (Wikipedia). De novo biosynthesis of triglycerides is also known as the phosphatidic acid pathway, and it is mainly associated with the liver and adipose tissue. All membrane-localized enzymes are coloured dark green in the image. First, dihydroxyacetone phosphate (or glycerone phosphate) from glycolysis is used by the cytosolic enzyme glycerol-3-phosphate dehydrogenase [NAD(+)] to synthesize sn-glycerol 3-phosphate. Second, the mitochondrial outer membrane enzyme glycerol-3-phosphate acyltransferase esterifies an acyl-group to the sn-1 position of sn-glycerol 3-phosphate to form 1-acyl-sn-glycerol 3-phosphate (lysophosphatidic acid or LPA). The next three steps are localized to the endoplasmic reticulum membrane. The enzyme 1-acyl-sn-glycerol-3-phosphate acyltransferase converts LPA into phosphatidic acid (1,2-diacyl-sn-glycerol 3-phosphate) by esterifying an acyl-group to the sn-2 position of the glycerol backbone. Next, magnesium-dependent phosphatidate phosphatase catalyzes the conversion of phosphatidic acid into diacylglycerol. Last, the enzyme diacylglycerol O-acyltransferase synthesizes triacylglycerol from diacylglycerol and a fatty acyl-CoA.